One subsystem of AGORA2 Streptococcus pneumoniae 2070035, a genome-scale metabolic model of Streptococcus pneumoniae 2070035, version 2.01: 22 reactions and 16 genes.

- 2 ATP + L-glutamine + H2O + Bicarbonate => 2 ADP + Carbamoyl phosphate + L-glutamate + 2 H+ + phosphate in the cytosol. Carbamoyl-Phosphate Synthase (Glutamine-Hydrolysing) (EC 6.3.5.5), encoded by 914131.3.1381_1.peg or 914131.3.1382_4.peg.
- L-aspartate + Carbamoyl phosphate => N-Carbamoyl-L-aspartate + H+ + phosphate in the cytosol. aspartate carbamoyltransferase (EC 2.1.3.2), encoded by 914131.3.1383_5.peg.
- (S)-dihydroorotate + H2O <=> N-Carbamoyl-L-aspartate + H+ in the cytosol. Dihydroorotase (EC 3.5.2.3), encoded by 914131.3.1279_6.peg.
- ATP + L-glutamine + H2O + UTP => ADP + CTP + L-glutamate + 2 H+ + phosphate in the cytosol. CTP Synthase (Glutamine) (EC 6.3.4.2), encoded by 914131.3.497_19.peg.
- (S)-dihydroorotate + Fumarate => Orotate + Succinate in the cytosol. Fumarate dependent DHORD (EC 1.3.98.1), encoded by 914131.3.1099_9.peg or 914131.3.741_9.peg.
- Orotate + 5-Phospho-alpha-D-ribose 1-diphosphate => Orotidine 5-phosphate + Diphosphate in the cytosol. Orotidine-5-phosphate pyrophosphate phosphoribosyltransferase (EC 2.4.2.10), encoded by 914131.3.680_13.peg.
- H+ + Orotidine 5-phosphate => CO2 + UMP in the cytosol. Orotidine-5-Phosphate Decarboxylase (EC 4.1.1.23), encoded by 914131.3.679_14.peg.
- ATP + Uridine => ADP + H+ + UMP in the cytosol. Uridine Kinase (ATP:Uridine) (EC 2.7.1.213, 2.7.1.48), encoded by AMCSP03_RS09405.
- Cytidine + dCTP => CMP + dCDP + H+ in the cytosol. cytidine kinase (dCTP:Cytidine) (EC 2.7.1.48), encoded by AMCSP03_RS09405.
- Cytidine + dUTP => CMP + dUDP + H+ in the cytosol. cytidine kinase (dUTP:Cytidine) (EC 2.7.1.48), encoded by AMCSP03_RS09405.
- Cytidine + dATP => CMP + dADP + H+ in the cytosol. cytidine kinase (dATP:Cytidine) (EC 2.7.1.48), encoded by AMCSP03_RS09405.
- Cytidine + dGTP => CMP + dGDP + H+ in the cytosol. cytidine kinase (dGTP:Cytidine) (EC 2.7.1.48), encoded by AMCSP03_RS09405.
- Cytidine + dTTP => CMP + dTDP + H+ in the cytosol. cytidine kinase (dTTP:Cytidine) (EC 2.7.1.48), encoded by AMCSP03_RS09405.
- GTP + Uridine => GDP + H+ + UMP in the cytosol. uridine kinase (GTP:Uridine) (EC 2.7.1.48), encoded by AMCSP03_RS09405.
- ITP(3-) + Uridine => H+ + IDP(3-) + UMP in the cytosol. uridine kinase (ITP:Uridine) (EC 2.7.1.48), encoded by AMCSP03_RS09405.
- Uridine + UTP => H+ + UDP + UMP in the cytosol. uridine kinase (UTP:Uridine) (EC 2.7.1.48), encoded by AMCSP03_RS09405.
- dCTP + Uridine => dCDP + H+ + UMP in the cytosol. uridine kinase (dCTP:Uridine) (EC 2.7.1.48), encoded by AMCSP03_RS09405.
- dUTP + Uridine => dUDP + H+ + UMP in the cytosol. uridine kinase (dUTP:Uridine) (EC 2.7.1.48), encoded by AMCSP03_RS09405.
- dATP + Uridine => dADP + H+ + UMP in the cytosol. uridine kinase (dATP:Uridine) (EC 2.7.1.48), encoded by AMCSP03_RS09405.
- dGTP + Uridine => dGDP + H+ + UMP in the cytosol. uridine kinase (dGTP:Uridine) (EC 2.7.1.48), encoded by AMCSP03_RS09405.
- dTTP + Uridine => dTDP + H+ + UMP in the cytosol. uridine kinase (dTTP:Uridine) (EC 2.7.1.48), encoded by AMCSP03_RS09405.
- alpha-D-Ribose 5-phosphate + uracil <=> H2O + Pseudouridine 5-phosphate in the cytosol. yUMP synthetase (EC 4.2.1.70), encoded by (AMCSP03_RS10390 and AMCSP03_RS09415) or (AMCSP03_RS08205 and unknown genes and (AMCSP03_RS06365 or AMCSP03_RS04680) and AMCSP03_RS11555 and unknown gene).

Subsystem: Pyrimidine synthesis